Path2Models BMID000000140438: Phenylalanine metabolism
Organism: Paenibacillus polymyxa (strain SC2)
10 reactions and 14 genes.
The model assigns no subsystems; reactions are grouped by the KEGG pathway of their KEGG reaction, so a group may be only a fragment of its pathway. Arrows are two-way because the pipeline did not curate directions.

reaction | equation | compartment | EC | gene rule | PMID
MNXR32168_i: L-Phenylalanine:2-oxoglutarate aminotransferase | 2-oxoglutarate + L-phenylalanine <=> keto-phenylpyruvate + L-glutamate | intracellular | 2.6.1.1, 2.6.1.24, 2.6.1.42, 2.6.1.5, 2.6.1.57, 2.6.1.58, 2.6.1.60, 2.6.1.7, 2.6.1.9 | PPSC2_c3106 | -
MNXR59246_i: D-phenylalanine:acceptor oxidoreductase (deaminating) | H2O + D-phenylalanine zwitterion + an oxidized electron acceptor <=> NH4(+) + keto-phenylpyruvate + AH2 | intracellular | 1.4.99.1 | PPSC2_c2766 | -
MNXR706_i: 2-phenylacetamide amidohydrolase | H(+) + H2O + 2-phenylacetamide <=> H(+) + NH4(+) + phenylacetate | intracellular | 3.5.1.4 | PPSC2_c1652 or PPSC2_c2598 | -
MNXR7121_i: L-phenylalanine:NAD+ oxidoreductase (deaminating) | H2O + NAD(+) + L-phenylalanine <=> H(+) + NADH(2-) + NH4(+) + keto-phenylpyruvate | intracellular | 1.4.1.20, 1.4.1.9 | PPSC2_c3106 | -
MNXR60328_i: (S)-3-hydroxyacyl-CoA:NAD+ oxidoreductase | H(+) + NADH(2-) + 3-oxoadipyl-CoA(5-) <=> 3-hydroxyadipyl-CoA + NAD(+) | intracellular | 1.1.1.157, 1.1.1.35 | PPSC2_c3072 or MetaCyc_GBY1_3165_MONOMER | -
MNXR353_i: acetaldehyde:NAD+ oxidoreductase (CoA-acetylating) | H(+) + NADH(2-) + acetyl-CoA(4-) <=> CoA + acetaldehyde + NAD(+) | intracellular | 1.2.1.10 | PPSC2_c3256 or MetaCyc_GBY1_85_MONOMER or MetaCyc_GBY1_802_MONOMER | -
MNXR15084_i: Phenylethylalcohol:NAD+ oxidoreductase | H(+) + NADH(2-) + phenylacetaldehyde <=> 2-phenylethanol + NAD(+) | intracellular | 1.1.1.1, 1.1.1.90 | MetaCyc_GBY1_299_MONOMER or MetaCyc_GBY1_353_MONOMER or MetaCyc_GBY1_4154_MONOMER | -
MNXR10200_i: L-Phenylalanine:oxygen oxidoreductase (deaminating) | H2O + dioxygen + L-phenylalanine <=> NH4(+) + keto-phenylpyruvate + hydrogen peroxide | intracellular | 1.4.3.2 | PPSC2_c3106 | -
MNXR8072_i: L-phenylalanine:pyruvate aminotransferase | pyruvate + L-phenylalanine <=> keto-phenylpyruvate + L-alanine zwitterion | intracellular | 2.6.1.58 | PPSC2_c3106 | -
MNXR6485_i: L-Phenylalanine racemase (ATP-hydrolysing) | H2O + ATP + L-phenylalanine <=> H(+) + diphosphate(3-) + AMP + D-phenylalanine zwitterion | intracellular | 5.1.1.11 | MetaCyc_GBY1_2512_MONOMER or MetaCyc_GBY1_2885_MONOMER | -

Genes: PPSC2_c3106, PPSC2_c2766, PPSC2_c1652, PPSC2_c2598, PPSC2_c3072, MetaCyc_GBY1_3165_MONOMER, PPSC2_c3256, MetaCyc_GBY1_85_MONOMER, MetaCyc_GBY1_802_MONOMER, MetaCyc_GBY1_299_MONOMER, MetaCyc_GBY1_353_MONOMER, MetaCyc_GBY1_4154_MONOMER, MetaCyc_GBY1_2512_MONOMER, MetaCyc_GBY1_2885_MONOMER